glutaminyl-tRNAgln biosynthesis via transamidation in an organism or community that the file does not name
Subsystem of output (mishakula-group/BioEMMA_article), a genome-scale metabolic model of an organism or community that the file does not name. It holds 3 reactions and 5 genes.

1. L-Glutamine amidohydrolase (rxn00189_c0), EC 3.5.1.38, 3.5.1.2
   H2O + L-Glutamine → NH3 + L-Glutamate  (cytosol)
   Genes: (GJPNBCKF_02555 or GJPNBCKF_03408 or GJPNBCKF_03804) and GJPNBCKF_04077
   KEGG R00256; MetaNetX MNXR100030

2. L-Glutamate:tRNA(Glu) ligase (AMP-forming) (rxn06937_c0), EC 6.1.1.17
   ATP + L-Glutamate + tRNA-Glu → PPi + H+ + AMP + L-Glutamyl-tRNA-Glu  (cytosol)
   Genes: GJPNBCKF_04336
   KEGG R05578; MetaNetX MNXR100295

3. D-Glutamine amidohydrolase (rxn01153_c0), EC 3.5.1.38, 3.5.1.2
   H2O + D-Glutamine → NH3 + D-Glutamate  (cytosol)
   Genes: (GJPNBCKF_02555 or GJPNBCKF_03408 or GJPNBCKF_03804) and GJPNBCKF_04077
   KEGG R01579; MetaNetX MNXR107063

Genes: GJPNBCKF_02555, GJPNBCKF_03408, GJPNBCKF_03804, GJPNBCKF_04077, GJPNBCKF_04336